Metabolic pathways - Hydrogenobaculum sp. HO (part 4 of 4)
KEGG pathway hho01100
Organism: Hydrogenobaculum sp. HO (Prokaryotes > Bacteria > Aquificota > Hydrogenobaculum)
Derived from the reference map by orthology, which does not show that the pathway is active here.

[Further reactions]
* 2,5-Dichloro-4-oxohex-2-enedioate <=> 2,5-Dichloro-carboxymethylenebut-2-en-4-olide. 2,5-Dichloro-carboxymethylenebut-2-en-4-olide + H2O <=> 2,5-Dichloro-4-oxohex-2-enedioate (R06835, EC 3.1.1.45). Catalysed by carboxymethylenebutenolidase: HydHO_1198.
* L-Glutamate <=> L-Glutamine. L-Glutamine + H2O <=> L-Glutamate + Ammonia (R00256, EC 3.5.1.2, 6.3.5.5). Catalysed by carbamoyl-phosphate synthase large subunit: HydHO_0542, HydHO_1106; carbamoyl-phosphate synthase small subunit: HydHO_0946; phosphoribosylformylglycinamidine synthase subunit PurQ / glutaminase: HydHO_0547.
* L-Glutamate <=> D-Glutamate (R00260, EC 5.1.1.3). Catalysed by glutamate racemase: HydHO_1285.
* 2-Oxoglutarate <=> L-Glutamate. 2 L-Glutamate + NADP+ <=> L-Glutamine + 2-Oxoglutarate + NADPH + H+ (R00114, EC 1.4.1.13). Catalysed by glutamate synthase (NADPH) large chain: HydHO_1206; glutamate synthase (NADPH) small chain: HydHO_1064.
* (4R)-4-Hydroxy-2-oxoglutarate <=> L-erythro-4-Hydroxyglutamate. L-erythro-4-Hydroxyglutamate + 2-Oxoglutarate <=> (4R)-4-Hydroxy-2-oxoglutarate + L-Glutamate (R05052, EC 2.6.1.1). Catalysed by aspartate aminotransferase: HydHO_0419.
* Glyoxylate <=> Glycolate. Glycolate + Acceptor <=> Glyoxylate + Reduced acceptor (R00476, EC 1.1.99.14). Catalysed by glycolate dehydrogenase FAD-linked subunit: HydHO_0514; glycolate dehydrogenase iron-sulfur subunit: HydHO_1162.
* Acetate <=> Acetyl adenylate. ATP + Acetate <=> Diphosphate + Acetyl adenylate (R00316, EC 6.2.1.1). Catalysed by acetyl-CoA synthetase: HydHO_0090.
* Acetyl adenylate <=> Acetyl-CoA. Acetyl adenylate + CoA <=> AMP + Acetyl-CoA (R00236, EC 6.2.1.1). Catalysed by acetyl-CoA synthetase: HydHO_0090.
* Acetyl phosphate <=> Acetate. Acetyl phosphate + H2O <=> Acetate + Orthophosphate (R00317, EC 3.6.1.7). Catalysed by acylphosphatase: HydHO_0168.
* Pyruvate <=> (R)-Lactate. (R)-Lactate + NAD+ <=> Pyruvate + NADH + H+ (R00704, EC 1.1.1.28). Catalysed by D-lactate dehydrogenase: HydHO_0832.
* L-Cysteate <=> 3-Sulfopyruvate. L-Cysteate + 2-Oxoglutarate <=> 3-Sulfopyruvate + L-Glutamate (R02433, EC 2.6.1.1). Catalysed by aspartate aminotransferase: HydHO_0419.
* D-Alanine <=> D-Alanyl-D-alanine. ATP + 2 D-Alanine <=> ADP + Orthophosphate + D-Alanyl-D-alanine (R01150, EC 6.3.2.4). Catalysed by D-alanine-D-alanine ligase: HydHO_0143.
* 3-Sulfinylpyruvate <=> 3-Sulfino-L-alanine. 3-Sulfino-L-alanine + 2-Oxoglutarate <=> 3-Sulfinylpyruvate + L-Glutamate (R02619, EC 2.6.1.1). Catalysed by aspartate aminotransferase: HydHO_0419.
* L-Cysteine + [Enzyme]-cysteine <=> [Enzyme]-S-sulfanylcysteine. [Enzyme]-cysteine + L-Cysteine <=> [Enzyme]-S-sulfanylcysteine + L-Alanine (R07460, EC 2.8.1.7). Catalysed by cysteine desulfurase: HydHO_1328.
* Mercaptopyruvate <=> L-Cysteine. L-Cysteine + 2-Oxoglutarate <=> Mercaptopyruvate + Glutamate (R00896, EC 2.6.1.1). Catalysed by aspartate aminotransferase: HydHO_0419.
* Phosphoenolpyruvate <=> Pyruvate. Nucleoside triphosphate + Pyruvate <=> NDP + Phosphoenolpyruvate (R02320, EC 2.7.1.40). Catalysed by pyruvate kinase: HydHO_0568.
* Oxaloacetate <=> L-Aspartate. L-Aspartate + H2O + Oxygen <=> Oxaloacetate + Ammonia + Hydrogen peroxide (R00357, EC 1.4.3.16). Catalysed by L-aspartate oxidase: HydHO_0585.
* 2-Oxoglutarate <=> Succinyl-CoA. 2-Oxoglutarate + CoA + NAD+ <=> Succinyl-CoA + CO2 + NADH + H+ (R08549, EC 1.2.1.105). Catalysed by dihydrolipoyl dehydrogenase: HydHO_0328, HydHO_1229.
* D-Glutamate <=> D-Glutamine. D-Glutamine + H2O <=> D-Glutamate + Ammonia (R01579, EC 3.5.1.2). Catalysed by phosphoribosylformylglycinamidine synthase subunit PurQ / glutaminase: HydHO_0547.
* 5'-Methylthioadenosine <=> 5'-S-Methyl-5'-thioinosine. 5'-Methylthioadenosine + H2O <=> 5'-S-Methyl-5'-thioinosine + Ammonia (R09660, EC 3.5.4.31). Catalysed by 5-methylthioadenosine/S-adenosylhomocysteine deaminase: HydHO_0537.
* 5'-S-Methyl-5'-thioinosine <=> S-Methyl-5-thio-D-ribose 1-phosphate. 5'-S-Methyl-5'-thioinosine + Orthophosphate <=> Hypoxanthine + S-Methyl-5-thio-D-ribose 1-phosphate (R09668, EC 2.4.2.44). Catalysed by 5'-methylthioinosine phosphorylase: HydHO_0140.
* (S)-3-Hydroxyisobutyrate <=> (S)-Methylmalonate semialdehyde. (S)-3-Hydroxyisobutyrate + NAD+ <=> (S)-Methylmalonate semialdehyde + NADH + H+ (R05066, EC 1.1.1.31). Catalysed by 3-hydroxyisobutyrate dehydrogenase: HydHO_1319.
* (S)-Methylmalonate semialdehyde <=> L-3-Aminoisobutanoate. L-3-Aminoisobutanoate + 2-Oxoglutarate <=> (S)-Methylmalonate semialdehyde + L-Glutamate (R04188, EC 2.6.1.22). Catalysed by 4-aminobutyrate aminotransferase / (S)-3-amino-2-methylpropionate transaminase / 5-aminovalerate transaminase: HydHO_0035.
* Itaconate <=> Itaconyl-CoA. ATP + Itaconate + CoA <=> ADP + Orthophosphate + Itaconyl-CoA (R02404, EC 6.2.1.5). Catalysed by succinyl-CoA synthetase alpha subunit: HydHO_0919; succinyl-CoA synthetase beta subunit: HydHO_0920.
* D-Fructose 1,6-bisphosphate <=> 6-Deoxy-5-ketofructose 1-phosphate. Methylglyoxal + D-Fructose 1,6-bisphosphate <=> D-Glyceraldehyde 3-phosphate + 6-Deoxy-5-ketofructose 1-phosphate (R10049, EC 2.2.1.11). Catalysed by fructose-bisphosphate aldolase / 6-deoxy-5-ketofructose 1-phosphate synthase: HydHO_0183.
* 6-Deoxy-5-ketofructose 1-phosphate <=> 2-Amino-3,7-dideoxy-D-threo-hept-6-ulosonic acid. L-Aspartate 4-semialdehyde + 6-Deoxy-5-ketofructose 1-phosphate <=> 2-Amino-3,7-dideoxy-D-threo-hept-6-ulosonic acid + Hydroxypyruvaldehyde phosphate (R08568, EC 2.2.1.10). Catalysed by fructose-bisphosphate aldolase / 2-amino-3,7-dideoxy-D-threo-hept-6-ulosonate synthase: HydHO_1566.
* 2-Amino-3,7-dideoxy-D-threo-hept-6-ulosonic acid <=> 3-Dehydroquinate. 2-Amino-3,7-dideoxy-D-threo-hept-6-ulosonic acid + H2O + NAD+ <=> 3-Dehydroquinate + Ammonia + NADH + H+ (R08569, EC 1.4.1.24). Catalysed by 3-dehydroquinate synthase II: HydHO_0879.
* GTP <=> Guanosine 3'-diphosphate 5'-triphosphate. ATP + GTP <=> AMP + Guanosine 3'-diphosphate 5'-triphosphate (R00429, EC 2.7.6.5). Catalysed by GTP diphosphokinase / guanosine-3',5'-bis(diphosphate) 3'-diphosphatase: HydHO_1344.
* Guanosine 3'-diphosphate 5'-triphosphate <=> Guanosine 3',5'-bis(diphosphate). Guanosine 3'-diphosphate 5'-triphosphate + H2O <=> Guanosine 3',5'-bis(diphosphate) + Orthophosphate (R03409, EC 3.6.1.11, 3.6.1.40). Catalysed by exopolyphosphatase / guanosine-5'-triphosphate,3'-diphosphate pyrophosphatase: HydHO_0238.
* Guanosine 3',5'-bis(diphosphate) <=> GDP. Guanosine 3',5'-bis(diphosphate) + H2O <=> GDP + Diphosphate (R00336, EC 3.1.7.2). Catalysed by GTP diphosphokinase / guanosine-3',5'-bis(diphosphate) 3'-diphosphatase: HydHO_1344.
* GDP <=> GTP. GTP + Pyruvate <=> GDP + Phosphoenolpyruvate (R00430, EC 2.7.1.40). Catalysed by pyruvate kinase: HydHO_0568.
* 3',5'-Cyclic GMP <=> GMP. 3',5'-Cyclic GMP + H2O <=> GMP (R01234, EC 3.1.4.17). Catalysed by 3',5'-cyclic-nucleotide phosphodiesterase: HydHO_0061.
* Guanine <=> GMP. GMP + Diphosphate <=> Guanine + 5-Phospho-alpha-D-ribose 1-diphosphate (R01229, EC 2.4.2.8). Catalysed by hypoxanthine phosphoribosyltransferase: HydHO_0248.
* Xanthine <=> Xanthosine 5'-phosphate. Xanthosine 5'-phosphate + Diphosphate <=> Xanthine + 5-Phospho-alpha-D-ribose 1-diphosphate (R02142, EC 2.4.2.8). Catalysed by hypoxanthine phosphoribosyltransferase: HydHO_0248.
* dGTP <=> dGMP. dGTP + H2O <=> dGMP + Diphosphate (R01855, EC 3.6.1.-). Catalysed by XTP/dITP diphosphohydrolase: HydHO_0840.
* dGTP <=> Deoxyguanosine. dGTP + H2O <=> Deoxyguanosine + Triphosphate (R01856, EC 3.1.5.1). Catalysed by dGTPase: HydHO_0859.
* Folinic acid <=> 5,10-Methenyltetrahydrofolate. ATP + Folinic acid + H+ <=> ADP + Orthophosphate + 5,10-Methenyltetrahydrofolate (R02301, EC 6.3.3.2). Catalysed by 5-formyltetrahydrofolate cyclo-ligase: HydHO_0870.
* Tetrahydrofolate <=> 10-Formyltetrahydrofolate. L-Methionyl-tRNA + 10-Formyltetrahydrofolate <=> Tetrahydrofolate + N-Formylmethionyl-tRNA (R03940, EC 2.1.2.9). Catalysed by methionyl-tRNA formyltransferase: HydHO_1475.
* Tetrahydrofolate <=> 5,10-Methenyltetrahydrofolate. 5'-Phosphoribosylglycinamide + 5,10-Methenyltetrahydrofolate + H2O <=> 5'-Phosphoribosyl-N-formylglycinamide + Tetrahydrofolate (R04326, EC 2.1.2.2). Catalysed by phosphoribosylglycinamide formyltransferase 1: HydHO_1249.
* Adenylyl sulfate <=> P1,P4-Bis(5'-adenosyl)tetraphosphate. Adenylyl sulfate + ATP <=> Sulfate + P1,P4-Bis(5'-adenosyl)tetraphosphate (R01618, EC 2.7.7.53). Catalysed by ATP adenylyltransferase: HydHO_0739.
* Adenosine <=> Adenine. Adenosine + Orthophosphate <=> Adenine + alpha-D-Ribose 1-phosphate (R01561, EC 2.4.2.1). Catalysed by purine-nucleoside/S-methyl-5'-thioadenosine phosphorylase / adenosine deaminase: HydHO_0323.
* P1,P4-Bis(5'-adenosyl)tetraphosphate <=> ADP. ADP + ATP <=> Orthophosphate + P1,P4-Bis(5'-adenosyl)tetraphosphate (R00126, EC 2.7.7.53). Catalysed by ATP adenylyltransferase: HydHO_0739.
* 3',5'-Cyclic AMP <=> AMP. 3',5'-Cyclic AMP + H2O <=> AMP (R00191, EC 3.1.4.17). Catalysed by 3',5'-cyclic-nucleotide phosphodiesterase: HydHO_0061.
* dATP <=> dADP. dATP + Pyruvate <=> dADP + Phosphoenolpyruvate (R01138, EC 2.7.1.40). Catalysed by pyruvate kinase: HydHO_0568.
* dADP <=> dAMP. ATP + dAMP <=> ADP + dADP (R01547, EC 2.7.4.3). Catalysed by adenylate kinase: HydHO_0285.
* IMP <=> Hypoxanthine. IMP + Diphosphate <=> Hypoxanthine + 5-Phospho-alpha-D-ribose 1-diphosphate (R01132, EC 2.4.2.8). Catalysed by hypoxanthine phosphoribosyltransferase: HydHO_0248.
* Dimethylallyl diphosphate <=> tRNA containing 6-isopentenyladenosine. Dimethylallyl diphosphate + tRNA adenine <=> Diphosphate + tRNA containing 6-isopentenyladenosine (R01122, EC 2.5.1.75). Catalysed by tRNA dimethylallyltransferase: HydHO_0122.
* 2-Oxobutanoate <=> Propanoyl-CoA. 2 Oxidized ferredoxin + 2-Oxobutanoate + CoA <=> 2 Reduced ferredoxin + Propanoyl-CoA + CO2 + 2 H+ (R01199, EC 1.2.7.1). Catalysed by pyruvate ferredoxin oxidoreductase alpha subunit: HydHO_0044, HydHO_1613; pyruvate ferredoxin oxidoreductase beta subunit: HydHO_0043, HydHO_1614; pyruvate ferredoxin oxidoreductase delta subunit: HydHO_0041, HydHO_1054; pyruvate ferredoxin oxidoreductase gamma subunit: HydHO_0042, HydHO_1615.
* D-Fructose 1-phosphate <=> Glycerone phosphate. D-Fructose 1-phosphate <=> Glycerone phosphate + D-Glyceraldehyde (R02568, EC 4.1.2.13). Catalysed by fructose 1,6-bisphosphate aldolase/phosphatase: HydHO_0599; fructose-bisphosphate aldolase / 6-deoxy-5-ketofructose 1-phosphate synthase: HydHO_0183; fructose-bisphosphate aldolase / 2-amino-3,7-dideoxy-D-threo-hept-6-ulosonate synthase: HydHO_1566.
* D-Fructose 1-phosphate <=> 6-Deoxy-5-ketofructose 1-phosphate. Methylglyoxal + D-Fructose 1-phosphate <=> D-Glyceraldehyde + 6-Deoxy-5-ketofructose 1-phosphate (R10050, EC 2.2.1.11). Catalysed by fructose-bisphosphate aldolase / 6-deoxy-5-ketofructose 1-phosphate synthase: HydHO_0183.
* beta-D-Glucose <=> beta-D-Glucose 6-phosphate. ATP + beta-D-Glucose <=> ADP + beta-D-Glucose 6-phosphate (R01600, EC 2.7.1.2). Catalysed by glucokinase: HydHO_1402.
* CDP <=> CMP. ATP + CMP <=> ADP + CDP (R00512, EC 2.7.4.25). Catalysed by CMP/dCMP kinase: HydHO_1477.
* dCTP <=> dUTP. dCTP + H2O <=> dUTP + Ammonia (R02325, EC 3.5.4.13). Catalysed by dCTP deaminase: HydHO_0549.
* dUDP <=> dUMP. ATP + dUMP <=> ADP + dUDP (R02098, EC 2.7.4.9). Catalysed by dTMP kinase: HydHO_0134.
* L-Lysine <=> (3S)-3,6-Diaminohexanoate (R00461, EC 5.4.3.2). Catalysed by lysine 2,3-aminomutase: HydHO_0099.
* L-Serine <=> 5,10-Methylenetetrahydromethanopterin. L-Serine + 5,6,7,8-Tetrahydromethanopterin <=> 5,10-Methylenetetrahydromethanopterin + Glycine + H2O (R09099, EC 2.1.2.1). Catalysed by glycine hydroxymethyltransferase: HydHO_0488.
* Uroporphyrinogen I <=> Coproporphyrinogen I. Uroporphyrinogen I <=> Coproporphyrinogen I + 4 CO2 (R04972, EC 4.1.1.37). Catalysed by uroporphyrinogen decarboxylase: HydHO_1199.
* Heme <=> Biliverdin. Heme + 6 Reduced ferredoxin + 3 Oxygen + 6 H+ <=> Biliverdin + Fe2+ + CO + 6 Oxidized ferredoxin + 3 H2O (R11579, EC 1.14.15.20). Catalysed by heme oxygenase (biliverdin-producing, ferredoxin): HydHO_1412.
* Hydroxyproline <=> L-1-Pyrroline-3-hydroxy-5-carboxylate. Hydroxyproline + NAD+ <=> L-1-Pyrroline-3-hydroxy-5-carboxylate + NADH + H+ (R03291, EC 1.5.1.2). Catalysed by pyrroline-5-carboxylate reductase: HydHO_0777.
* Hydroxyproline <=> L-1-Pyrroline-3-hydroxy-5-carboxylate. Hydroxyproline + NADP+ <=> L-1-Pyrroline-3-hydroxy-5-carboxylate + NADPH + H+ (R03293, EC 1.5.1.2). Catalysed by pyrroline-5-carboxylate reductase: HydHO_0777.
* Thiamin diphosphate <=> Thiamin triphosphate. Thiamin diphosphate + ADP <=> Thiamin triphosphate + AMP (R11319, EC 2.7.4.3). Catalysed by adenylate kinase: HydHO_0285.
* Inositol 1-phosphate <=> myo-Inositol. Inositol 1-phosphate + H2O <=> myo-Inositol + Orthophosphate (R01185, EC 3.1.3.25). Catalysed by myo-inositol-1(or 4)-monophosphatase: HydHO_1031.
* Triacylated phosphatidyl-myo-inositol dimannoside <=> Triacylated phosphatidyl-myo-inositol trimannoside. GDP-D-mannose + Triacylated phosphatidyl-myo-inositol dimannoside <=> GDP + Triacylated phosphatidyl-myo-inositol trimannoside (R11994, EC 2.4.1.-). Catalysed by alpha-1,6-mannosyltransferase: HydHO_0698.
* 2-Polyprenyl-6-methoxy-1,4-benzoquinone <=> 2-Polyprenyl-3-methyl-6-methoxy-1,4-benzoquinone. 2-Polyprenyl-6-methoxy-1,4-benzoquinone + S-Adenosyl-L-methionine <=> 2-Polyprenyl-3-methyl-6-methoxy-1,4-benzoquinone + S-Adenosyl-L-homocysteine (R08774). Catalysed by demethylmenaquinone methyltransferase / 2-methoxy-6-polyprenyl-1,4-benzoquinol methylase: HydHO_1339.
* Links Ubiquinol and Ubiquinone. 2 Ubiquinol + Oxygen + 4 H+ <=> 2 Ubiquinone + 2 H2O + 4 H+ (R11325, EC 7.1.1.7). Catalysed by cytochrome bd ubiquinol oxidase subunit I: HydHO_0458; cytochrome bd ubiquinol oxidase subunit II: HydHO_0459.
* L-Aspartate 4-semialdehyde <=> L-Homocysteine. Hydrogen sulfide + L-Aspartate 4-semialdehyde + 2 Reduced ferredoxin + 2 H+ <=> L-Homocysteine + H2O + 2 Oxidized ferredoxin (R12505, EC 2.8.1.16). Catalysed by L-aspartate semialdehyde sulfurtransferase ferredoxin: HydHO_0379.
* meso-2,6-Diaminoheptanedioate <=> UDP-N-acetylmuramoyl-L-alanyl-gamma-D-glutamyl-meso-2,6-diaminopimelate. ATP + UDP-N-acetylmuramoyl-L-alanyl-D-glutamate + meso-2,6-Diaminoheptanedioate <=> ADP + Orthophosphate + UDP-N-acetylmuramoyl-L-alanyl-gamma-D-glutamyl-meso-2,6-diaminopimelate (R02788, EC 6.3.2.13). Catalysed by UDP-N-acetylmuramoyl-L-alanyl-D-glutamate--2,6-diaminopimelate ligase: HydHO_1454.
* UDP-N-acetylmuramoyl-L-alanyl-gamma-D-glutamyl-meso-2,6-diaminopimelate <=> UDP-N-acetylmuramoyl-L-alanyl-D-glutamyl-6-carboxy-L-lysyl-D-alanyl-D-alanine. ATP + UDP-N-acetylmuramoyl-L-alanyl-gamma-D-glutamyl-meso-2,6-diaminopimelate + D-Alanyl-D-alanine <=> ADP + Orthophosphate + UDP-N-acetylmuramoyl-L-alanyl-D-glutamyl-6-carboxy-L-lysyl-D-alanyl-D-alanine (R04617, EC 6.3.2.10). Catalysed by UDP-N-acetylmuramoyl-tripeptide--D-alanyl-D-alanine ligase: HydHO_1345.
* UDP-N-acetylmuramoyl-L-alanyl-D-glutamyl-6-carboxy-L-lysyl-D-alanyl-D-alanine <=> Undecaprenyl-diphospho-N-acetylmuramoyl-L-alanyl-D-glutamyl-meso-2,6-diaminopimeloyl-D-alanyl-D-alanine. UDP-N-acetylmuramoyl-L-alanyl-D-glutamyl-6-carboxy-L-lysyl-D-alanyl-D-alanine + di-trans,poly-cis-Undecaprenyl phosphate <=> UMP + Undecaprenyl-diphospho-N-acetylmuramoyl-L-alanyl-D-glutamyl-meso-2,6-diaminopimeloyl-D-alanyl-D-alanine (R05630, EC 2.7.8.13). Catalysed by phospho-N-acetylmuramoyl-pentapeptide-transferase: HydHO_1185.
* Undecaprenyl-diphospho-N-acetylmuramoyl-L-alanyl-D-glutamyl-meso-2,6-diaminopimeloyl-D-alanyl-D-alanine <=> Undecaprenyl-diphospho-N-acetylmuramoyl-(N-acetylglucosamine)-L-alanyl-D-glutamyl-meso-2,6-diaminopimeloyl-D-alanyl-D-alanine. Undecaprenyl-diphospho-N-acetylmuramoyl-L-alanyl-D-glutamyl-meso-2,6-diaminopimeloyl-D-alanyl-D-alanine + UDP-N-acetyl-alpha-D-glucosamine <=> Undecaprenyl-diphospho-N-acetylmuramoyl-(N-acetylglucosamine)-L-alanyl-D-glutamyl-meso-2,6-diaminopimeloyl-D-alanyl-D-alanine + UDP (R05032, EC 2.4.1.227). Catalysed by UDP-N-acetylglucosamine--N-acetylmuramyl-(pentapeptide) pyrophosphoryl-undecaprenol N-acetylglucosamine transferase: HydHO_0214.
* NAD+ <=> NADP+. ATP + NAD+ <=> ADP + NADP+ (R00104, EC 2.7.1.23). Catalysed by NAD+ kinase: HydHO_1374.
* dGDP <=> dGTP. dGTP + Pyruvate <=> dGDP + Phosphoenolpyruvate (R01858, EC 2.7.1.40). Catalysed by pyruvate kinase: HydHO_0568.
* dGDP <=> dGMP. ATP + dGMP <=> ADP + dGDP (R02090, EC 2.7.4.8). Catalysed by guanylate kinase: HydHO_0761.
* dCDP <=> dCMP. ATP + dCMP <=> ADP + dCDP (R01665, EC 2.7.4.25). Catalysed by CMP/dCMP kinase: HydHO_1477.
* L-Alanine <=> D-Alanine (R00401, EC 5.1.1.1). Catalysed by alanine racemase: HydHO_1003.
* Indole <=> L-Tryptophan. L-Serine + Indole <=> L-Tryptophan + H2O (R00674, EC 4.2.1.20). Catalysed by tryptophan synthase alpha chain: HydHO_1239; tryptophan synthase beta chain: HydHO_0119.
* 7,8-Diaminononanoate <=> 8-Amino-7-(carboxyamino)nonanoate. 7,8-Diaminononanoate + CO2 <=> 8-Amino-7-(carboxyamino)nonanoate (R12933, EC 6.3.3.3). Catalysed by dethiobiotin synthetase: HydHO_0506.
* Biotin <=> Biotinyl-5'-AMP. ATP + Biotin <=> Diphosphate + Biotinyl-5'-AMP (R01074, EC 6.3.4.15). Catalysed by BirA family transcriptional regulator, biotin operon repressor / biotin---[acetyl-CoA-carboxylase] ligase: HydHO_0200.
* Biotinyl-5'-AMP <=> Holo-[carboxylase]. Biotinyl-5'-AMP + Apo-[carboxylase] <=> AMP + Holo-[carboxylase] (R05145, EC 6.3.4.15). Catalysed by BirA family transcriptional regulator, biotin operon repressor / biotin---[acetyl-CoA-carboxylase] ligase: HydHO_0200.
* ADP-glucose <=> D-Glucose 1-phosphate. ADP-glucose + H2O <=> AMP + D-Glucose 1-phosphate (R00951, EC 3.6.1.21). Catalysed by ADP-sugar diphosphatase: HydHO_1113.
* Maltose <=> D-Glucose. Amylose + n D-Glucose <=> n Maltose (R05196, EC 2.4.1.25). Catalysed by 4-alpha-glucanotransferase: HydHO_0797.
* S-Adenosyl-L-homocysteine <=> S-Inosyl-L-homocysteine. S-Adenosyl-L-homocysteine + H2O <=> S-Inosyl-L-homocysteine + Ammonia (R00193, EC 3.5.4.28). Catalysed by 5-methylthioadenosine/S-adenosylhomocysteine deaminase: HydHO_0537.
* 4a-Hydroxytetrahydrobiopterin <=> Dihydrobiopterin. 4a-Hydroxytetrahydrobiopterin <=> Dihydrobiopterin + H2O (R04734, EC 4.2.1.96). Catalysed by 4a-hydroxytetrahydrobiopterin dehydratase: HydHO_0792.
* O-Acetyl-L-serine <=> S-Sulfo-L-cysteine. O-Acetyl-L-serine + Thiosulfate <=> S-Sulfo-L-cysteine + Acetate (R03132, EC 2.5.1.144). Catalysed by S-sulfo-L-cysteine synthase (O-acetyl-L-serine-dependent): HydHO_0231.
* Reduced FMN <=> Prenylated FMNH2. Dimethylallyl phosphate + Reduced FMN <=> Prenylated FMNH2 + Orthophosphate (R11225, EC 2.5.1.129). Catalysed by flavin prenyltransferase: HydHO_1476.
* Molybdoenzyme molybdenum cofactor <=> Guanylyl molybdenum cofactor. Molybdoenzyme molybdenum cofactor + GTP <=> Guanylyl molybdenum cofactor + Diphosphate (R11581, EC 2.7.7.77). Catalysed by molybdenum cofactor guanylyltransferase: HydHO_0076.
* Propanoate <=> Propanoyl-CoA. ATP + Propanoate + CoA <=> AMP + Diphosphate + Propanoyl-CoA (R00925, EC 6.2.1.1). Catalysed by acetyl-CoA synthetase: HydHO_0090.
* myo-Inositol 4-phosphate <=> myo-Inositol. myo-Inositol 4-phosphate + H2O <=> myo-Inositol + Orthophosphate (R01186, EC 3.1.3.25). Catalysed by myo-inositol-1(or 4)-monophosphatase: HydHO_1031.
* 3'-Phosphoadenylyl sulfate <=> Adenylyl sulfate. 3'-Phosphoadenylyl sulfate + H2O <=> Adenylyl sulfate + Orthophosphate (R00508, EC 3.1.3.7). Catalysed by bifunctional oligoribonuclease and PAP phosphatase NrnA: HydHO_1562.
* sn-Glycerol 3-phosphate <=> Glycerone phosphate. sn-Glycerol 3-phosphate + NAD+ <=> Glycerone phosphate + NADH + H+ (R00842, EC 1.1.1.94). Catalysed by glycerol-3-phosphate dehydrogenase (NAD(P)+): HydHO_1153.
* sn-Glycerol 3-phosphate <=> Glycerone phosphate. sn-Glycerol 3-phosphate + NADP+ <=> Glycerone phosphate + NADPH + H+ (R00844, EC 1.1.1.94). Catalysed by glycerol-3-phosphate dehydrogenase (NAD(P)+): HydHO_1153.
* sn-Glycerol 3-phosphate <=> Glycerone phosphate. sn-Glycerol 3-phosphate + FAD <=> Glycerone phosphate + FADH2 (R00848, EC 1.1.5.3). Catalysed by glycerol-3-phosphate dehydrogenase subunit C: HydHO_0893.
* sn-Glycerol 3-phosphate <=> 1-Acyl-sn-glycerol 3-phosphate. Acyl phosphate + sn-Glycerol 3-phosphate <=> 1-Acyl-sn-glycerol 3-phosphate + Orthophosphate (R12241, EC 2.3.1.275). Catalysed by acyl phosphate:glycerol-3-phosphate acyltransferase: HydHO_1187.
* [Glycine cleavage system H]-N6-octanoyl-L-lysine <=> Dihydrolipoylprotein (R12691). Catalysed by lipoyl synthase: HydHO_1066; lipoyl synthase: HydHO_0584.
* 3-(Methylthio)propanoate <=> 1,2-Dihydroxy-5-(methylthio)pent-1-en-3-one. 1,2-Dihydroxy-5-(methylthio)pent-1-en-3-one + Oxygen <=> 3-(Methylthio)propanoate + Formate + CO (R07363, EC 1.13.11.53). Catalysed by 1,2-dihydroxy-3-keto-5-methylthiopentene dioxygenase: HydHO_1482.
* CDP-diacylglycerol <=> Phosphatidylglycerophosphate. CDP-diacylglycerol + sn-Glycerol 3-phosphate <=> CMP + Phosphatidylglycerophosphate (R01801, EC 2.7.8.5). Catalysed by CDP-diacylglycerol---glycerol-3-phosphate 3-phosphatidyltransferase: HydHO_1573.
* Phosphatidylglycerophosphate <=> Phosphatidylglycerol. Phosphatidylglycerophosphate + H2O <=> Phosphatidylglycerol + Orthophosphate (R02029, EC 3.1.3.27). Catalysed by phosphatidylglycerophosphatase A: HydHO_1165.
* CDP-diacylglycerol + Phosphatidylglycerol <=> Cardiolipin. Phosphatidylglycerol + CDP-diacylglycerol <=> Cardiolipin + CMP (R02030, EC 2.7.8.41). Catalysed by cardiolipin synthase (CMP-forming): HydHO_0172.
* D-Glucose 6-phosphate <=> D-Glucose. ATP + D-Glucose <=> ADP + D-Glucose 6-phosphate (R00299, EC 2.7.1.2). Catalysed by glucokinase: HydHO_1402.
* D-Glucose 6-phosphate <=> D-Fructose 6-phosphate (R00771, EC 5.3.1.9). Catalysed by glucose/mannose-6-phosphate isomerase: HydHO_0167.
* D-Glucose 6-phosphate <=> 1D-myo-Inositol 3-phosphate (R07324, EC 5.5.1.4). Catalysed by myo-inositol-1-phosphate synthase: HydHO_0680.
* Cys-Gly <=> Glycine + L-Cysteine. Cys-Gly + H2O <=> L-Cysteine + Glycine (R00899, EC 3.4.11.1). Catalysed by leucyl aminopeptidase: HydHO_0553.
* R-S-Cysteinylglycine <=> S-Substituted L-cysteine. R-S-Cysteinylglycine + H2O <=> S-Substituted L-cysteine + Glycine (R04951, EC 3.4.11.1). Catalysed by leucyl aminopeptidase: HydHO_0553.
* Tetrathionate <=> Thiosulfate. Tetrathionate + 2 e- <=> 2 Thiosulfate (R10150). Catalysed by tetrathionate reductase subunit A: HydHO_0912; tetrathionate reductase subunit B: HydHO_0910; tetrathionate reductase subunit C: HydHO_0911.
* L-Fuculose 1-phosphate <=> Glycerone phosphate. L-Fuculose 1-phosphate <=> Glycerone phosphate + (S)-Lactaldehyde (R02262, EC 4.1.2.17). Catalysed by L-fuculose-phosphate aldolase: HydHO_1032.
* Nitroalkane <=> Nitrite. Ethylnitronate + Oxygen + Reduced FMN <=> Acetaldehyde + Nitrite + FMN + H2O (R00025, EC 1.13.12.16). Catalysed by nitronate monooxygenase: HydHO_0092.
* L-Asparagine <=> L-Aspartate. ATP + L-Aspartate + L-Glutamine + H2O <=> AMP + Diphosphate + L-Asparagine + L-Glutamate (R00578, EC 6.3.5.4). Catalysed by asparagine synthase (glutamine-hydrolysing): HydHO_1577.
* ITP <=> IMP. ITP + H2O <=> IMP + Diphosphate (R00720, EC 3.6.1.66). Catalysed by XTP/dITP diphosphohydrolase: HydHO_0840.
* ITP <=> IDP. ATP + IDP <=> ADP + ITP (R00722, EC 2.7.4.6). Catalysed by nucleoside-diphosphate kinase: HydHO_0964.
* Acyl-[acyl-carrier protein] <=> trans-2,3-Dehydroacyl-[acyl-carrier protein]. Acyl-[acyl-carrier protein] + NADP+ <=> trans-2,3-Dehydroacyl-[acyl-carrier protein] + NADPH + H+ (R01404, EC 1.3.1.10). Catalysed by enoyl-[acyl-carrier protein] reductase I: HydHO_1565.
* (R)-S-Lactoylglutathione <=> (R)-Lactate. (R)-S-Lactoylglutathione + H2O <=> Glutathione + (R)-Lactate (R01736, EC 3.1.2.6). Catalysed by hydroxyacylglutathione hydrolase: HydHO_0468.
* ADP-ribose <=> alpha-D-Ribose 1-phosphate. ADP-ribose + H2O <=> alpha-D-Ribose 1-phosphate + AMP (R01885, EC 3.6.1.21). Catalysed by ADP-sugar diphosphatase: HydHO_1113.
* Nicotinamide D-ribonucleotide <=> NAD+. ATP + Nicotinamide D-ribonucleotide <=> Diphosphate + NAD+ (R00137, EC 2.7.7.18). Catalysed by nicotinate-nucleotide adenylyltransferase: HydHO_0410.
* Nicotinamide D-ribonucleotide <=> Nicotinate D-ribonucleotide. Nicotinamide D-ribonucleotide + H2O <=> Nicotinate D-ribonucleotide + Ammonia (R02322, EC 3.5.1.42). Catalysed by nicotinamide-nucleotide amidase: HydHO_0849.
* beta-D-Fructose 6-phosphate <=> alpha-D-Glucose 6-phosphate. alpha-D-Glucose 6-phosphate <=> beta-D-Fructose 6-phosphate (R02740, EC 5.3.1.9). Catalysed by glucose/mannose-6-phosphate isomerase: HydHO_0167.
* 3-Oxoacyl-[acyl-carrier protein] <=> (3R)-3-Hydroxyacyl-[acyl-carrier protein]. (3R)-3-Hydroxyacyl-[acyl-carrier protein] + NADP+ <=> 3-Oxoacyl-[acyl-carrier protein] + NADPH + H+ (R02767, EC 1.1.1.100). Catalysed by 3-oxoacyl-[acyl-carrier protein] reductase: HydHO_0498.
* (3R)-3-Hydroxyacyl-[acyl-carrier protein] <=> trans-2,3-Dehydroacyl-[acyl-carrier protein]. (3R)-3-Hydroxyacyl-[acyl-carrier protein] <=> trans-2,3-Dehydroacyl-[acyl-carrier protein] + H2O (R10208, EC 4.2.1.59). Catalysed by 3-hydroxyacyl-[acyl-carrier-protein] dehydratase: HydHO_0927.
* UDP-N-acetylmuramoyl-L-alanine <=> UDP-N-acetylmuramoyl-L-alanyl-D-glutamate. ATP + UDP-N-acetylmuramoyl-L-alanine + D-Glutamate <=> ADP + Orthophosphate + UDP-N-acetylmuramoyl-L-alanyl-D-glutamate (R02783, EC 6.3.2.9). Catalysed by UDP-N-acetylmuramoylalanine--D-glutamate ligase: HydHO_1485.
* UDP-N-acetylmuramoyl-L-alanyl-gamma-D-glutamyl-L-lysine <=> UDPMurNAc(oyl-L-Ala-D-gamma-Glu-L-Lys-D-Ala-D-Ala). ATP + UDP-N-acetylmuramoyl-L-alanyl-gamma-D-glutamyl-L-lysine + D-Alanyl-D-alanine <=> ADP + Orthophosphate + UDPMurNAc(oyl-L-Ala-D-gamma-Glu-L-Lys-D-Ala-D-Ala) (R04573, EC 6.3.2.10). Catalysed by UDP-N-acetylmuramoyl-tripeptide--D-alanyl-D-alanine ligase: HydHO_1345.
* UDPMurNAc(oyl-L-Ala-D-gamma-Glu-L-Lys-D-Ala-D-Ala) <=> MurAc(oyl-L-Ala-D-gamma-Glu-L-Lys-D-Ala-D-Ala)-diphospho-undecaprenol. UDPMurNAc(oyl-L-Ala-D-gamma-Glu-L-Lys-D-Ala-D-Ala) + di-trans,poly-cis-Undecaprenyl phosphate <=> UMP + MurAc(oyl-L-Ala-D-gamma-Glu-L-Lys-D-Ala-D-Ala)-diphospho-undecaprenol (R05629, EC 2.7.8.13). Catalysed by phospho-N-acetylmuramoyl-pentapeptide-transferase: HydHO_1185.
* MurAc(oyl-L-Ala-D-gamma-Glu-L-Lys-D-Ala-D-Ala)-diphospho-undecaprenol <=> Undecaprenyl-diphospho-N-acetylmuramoyl-(N-acetylglucosamine)-L-alanyl-gamma-D-glutamyl-L-lysyl-D-alanyl-D-alanine. MurAc(oyl-L-Ala-D-gamma-Glu-L-Lys-D-Ala-D-Ala)-diphospho-undecaprenol + UDP-N-acetyl-alpha-D-glucosamine <=> Undecaprenyl-diphospho-N-acetylmuramoyl-(N-acetylglucosamine)-L-alanyl-gamma-D-glutamyl-L-lysyl-D-alanyl-D-alanine + UDP (R05662, EC 2.4.1.227). Catalysed by UDP-N-acetylglucosamine--N-acetylmuramyl-(pentapeptide) pyrophosphoryl-undecaprenol N-acetylglucosamine transferase: HydHO_0214.
* XTP <=> Xanthosine 5'-phosphate. XTP + H2O <=> Xanthosine 5'-phosphate + Diphosphate (R02720, EC 3.6.1.66). Catalysed by XTP/dITP diphosphohydrolase: HydHO_0840.
* Pantetheine <=> Pantetheine 4'-phosphate. ATP + Pantetheine <=> ADP + Pantetheine 4'-phosphate (R02971, EC 2.7.1.33). Catalysed by type III pantothenate kinase: HydHO_0195.
* UDP-N-acetylmuramoyl-L-alanine <=> UDP-N-acetylmuramate. ATP + UDP-N-acetylmuramate + L-Alanine <=> ADP + Orthophosphate + UDP-N-acetylmuramoyl-L-alanine (R03193, EC 6.3.2.8). Catalysed by UDP-N-acetylmuramate--alanine ligase: HydHO_0579.
* 2',3'-Cyclic AMP <=> 3'-AMP. 2',3'-Cyclic AMP + H2O <=> 3'-AMP (R03537, EC 3.1.4.16). Catalysed by 2',3'-cyclic-nucleotide 2'-phosphodiesterase: HydHO_1443.
* 2',3'-Cyclic UMP <=> 3'-UMP. 2',3'-Cyclic UMP + H2O <=> 3'-UMP (R03538, EC 3.1.4.16). Catalysed by 2',3'-cyclic-nucleotide 2'-phosphodiesterase: HydHO_1443.
* Carbamate <=> Carbamoyl phosphate. ATP + Carbamate <=> ADP + Carbamoyl phosphate (R01395, EC 6.3.5.5). Catalysed by carbamoyl-phosphate synthase large subunit: HydHO_0542, HydHO_1106; carbamoyl-phosphate synthase small subunit: HydHO_0946.
* D-Allose 6-phosphate <=> D-Allulose 6-phosphate (R09030, EC 5.3.1.6). Catalysed by ribose 5-phosphate isomerase B: HydHO_0352.
* Glutaminyl-tRNA <=> L-Glutamyl-tRNA(Gln). Glutaminyl-tRNA + L-Glutamate + Orthophosphate + ADP <=> L-Glutamyl-tRNA(Gln) + L-Glutamine + ATP + H2O (R03905, EC 6.3.5.7). Catalysed by aspartyl-tRNA(Asn)/glutamyl-tRNA(Gln) amidotransferase subunit A: HydHO_1434; aspartyl-tRNA(Asn)/glutamyl-tRNA(Gln) amidotransferase subunit B: HydHO_0353; aspartyl-tRNA(Asn)/glutamyl-tRNA(Gln) amidotransferase subunit C: HydHO_1356.
* L-Glutamyl-tRNA(Gln) <=> L-Glutamate. ATP + L-Glutamate + tRNA(Gln) <=> AMP + Diphosphate + L-Glutamyl-tRNA(Gln) (R03651, EC 6.1.1.24). Catalysed by nondiscriminating glutamyl-tRNA synthetase: HydHO_0660.
* 2',3'-Cyclic CMP <=> 3'-CMP. 2',3'-Cyclic CMP + H2O <=> 3'-CMP (R03929, EC 3.1.4.16). Catalysed by 2',3'-cyclic-nucleotide 2'-phosphodiesterase: HydHO_1443.
* Selenohomocysteine <=> L-Selenomethionine. Selenohomocysteine + 5-Methyltetrahydropteroyltri-L-glutamate <=> L-Selenomethionine + Tetrahydropteroyltri-L-glutamate (R09365, EC 2.1.1.14). Catalysed by 5-methyltetrahydropteroyltriglutamate--homocysteine methyltransferase: HydHO_1472.
* L-Selenomethionine <=> Selenomethionyl-tRNA(Met). ATP + L-Selenomethionine + tRNA(Met) <=> AMP + Diphosphate + Selenomethionyl-tRNA(Met) (R04773, EC 6.1.1.10). Catalysed by methionyl-tRNA synthetase: HydHO_0341.
* 2',3'-Cyclic GMP <=> Guanosine 3'-phosphate. 2',3'-Cyclic GMP + H2O <=> Guanosine 3'-phosphate (R05135, EC 3.1.4.16). Catalysed by 2',3'-cyclic-nucleotide 2'-phosphodiesterase: HydHO_1443.
* cis-2-Chloro-4-carboxymethylenebut-2-en-1,4-olide <=> 2-Chloromaleylacetate. cis-2-Chloro-4-carboxymethylenebut-2-en-1,4-olide + H2O <=> 2-Chloromaleylacetate (R05511, EC 3.1.1.45). Catalysed by carboxymethylenebutenolidase: HydHO_1198.
* (R)-Lipoate <=> Lipoyl-AMP. ATP + (R)-Lipoate <=> Diphosphate + Lipoyl-AMP (R07770, EC 6.3.1.20). Catalysed by lipoate---protein ligase: HydHO_0926, HydHO_1531.
* 4-Fluoromuconolactone <=> 2-Maleylacetate. 4-Fluoromuconolactone + H2O <=> 2-Maleylacetate + Hydrofluoric acid (R08121, EC 3.1.1.45). Catalysed by carboxymethylenebutenolidase: HydHO_1198.
* (S)-2-Aminobutanoate <=> 2-Oxobutanoate. (S)-2-Aminobutanoate + 2-Oxoglutarate <=> 2-Oxobutanoate + L-Glutamate (R10991, EC 2.6.1.42). Catalysed by branched-chain amino acid aminotransferase: HydHO_1349.
* (R)-Lipoate <=> Enzyme N6-(lipoyl)lysine. ATP + (R)-Lipoate + [Lipoyl-carrier protein]-L-lysine <=> Protein N6-(lipoyl)lysine + AMP + Diphosphate (R11143, EC 6.3.1.20). Catalysed by lipoate---protein ligase: HydHO_0926, HydHO_1531.
* Acyl-[acyl-carrier protein] <=> Acyl phosphate. Acyl-[acyl-carrier protein] + Orthophosphate <=> Acyl phosphate + Acyl-carrier protein (R12240, EC 2.3.1.274). Catalysed by phosphate acyltransferase: HydHO_0234.
* (R)-Lipoate <=> Lipoylprotein. ATP + (R)-Lipoate + Glycine cleavage system H <=> Lipoylprotein + AMP + Diphosphate (R12433, EC 6.3.1.20). Catalysed by lipoate---protein ligase: HydHO_0926, HydHO_1531.
* Dihydrolipoate <=> Dihydrolipoyl-AMP. ATP + Dihydrolipoate <=> Dihydrolipoyl-AMP + Diphosphate (R12434). Catalysed by lipoate---protein ligase: HydHO_0926, HydHO_1531.
* Acyl-[acyl-carrier protein] + Malonyl-[acyl-carrier protein] <=> 3-Oxoacyl-[acyl-carrier protein] + CO2 + Acyl-carrier protein (R02768, EC 2.3.1.179). Catalysed by 3-oxoacyl-[acyl-carrier-protein] synthase II: HydHO_0500.

[Other genes on the map]
* HydHO_0818: Cytochrome-c oxidase [K00404; EC 7.1.1.9]
* HydHO_0817: cytochrome C oxidase mono-heme subunit/FixO [K00405]
* HydHO_1501: ubiquinol-cytochrome c reductase, iron-sulfur subunit [K00411; EC 7.1.1.8]
* HydHO_1502: Cytochrome b/b6 domain containing protein [K00412]
* HydHO_1503: ubiquinol-cytochrome c reductase cytochrome c1 subunit [K00413]
* kdpB (HydHO_1357): ATPase, P-type (transporting), HAD superfamily, subfamily IC, KdpB [K01535; EC 7.1.2.1]
* HydHO_0873: ATP synthase F0 subcomplex A subunit [K02108]
* HydHO_1011: ATP synthase F0 subunit B [K02109]
* HydHO_1012: H+transporting two-sector ATPase B/B' subunit [K02109]
* HydHO_0875: ATP synthase F0 subcomplex C subunit [K02110]
* HydHO_1009: ATP synthase F1, alpha subunit [K02111; EC 7.1.2.2, 7.2.2.1]
* HydHO_1016: ATP synthase F1, beta subunit [K02112; EC 7.1.2.2, 7.2.2.1]
* HydHO_1010: ATP synthase F1, delta subunit [K02113]
* HydHO_1082: ATP synthase F1, epsilon subunit [K02114]
* HydHO_1521: ATP synthase F1, gamma subunit [K02115]
* HydHO_1062: glycosyl transferase family 9 [K02843; EC 2.4.99.24]
* HydHO_0850: Peptidoglycan glycosyltransferase [K03587; EC 3.4.16.4]
* HydHO_0437: penicillin-binding protein, 1A family [K05366; EC 2.4.99.28, 3.4.16.4]
* HydHO_0361: penicillin-binding protein 2 [K05515; EC 3.4.16.4]
* HydHO_1309: TQO small subunit DoxD domain-containing protein [K05908; EC 1.8.5.2]
* HydHO_1115: peptidase S11 D-alanyl-D-alanine carboxypeptidase 1 [K07258; EC 3.4.16.4]
* HydHO_0319: cytochrome c class I [K08738]
* HydHO_1158: cytochrome c class I [K08738]

[Modules complete in this genome]
* Lysine biosynthesis, DAP aminotransferase pathway, aspartate => lysine (M00527)
* Valine/isoleucine biosynthesis, pyruvate => valine / 2-oxobutanoate => isoleucine (M00019)
* Tryptophan biosynthesis, chorismate => tryptophan (M00023)
* Ornithine biosynthesis, glutamate => ornithine (M00028)
* De novo purine biosynthesis, PRPP + glutamine => IMP (M00048)
* Adenine ribonucleotide biosynthesis, IMP => ADP,ATP (M00049)
* Guanine ribonucleotide biosynthesis, IMP => GDP,GTP (M00050)
* Pyrimidine ribonucleotide biosynthesis, UMP => UDP/UTP,CDP/CTP (M00052)
* Deoxyribonucleotide biosynthesis, ADP/GDP/CDP/UDP => dATP/dGTP/dCTP/dUTP (M00053)
* beta-Oxidation, acyl-CoA synthesis (M00086)
* CMP-KDO biosynthesis, ribulose-5P => CMP-KDO (M00063)
* NADH:quinone oxidoreductase, prokaryotes (M00144)
* Glycolysis, core module involving three-carbon compounds (M00002)
* Pentose phosphate pathway (Pentose phosphate cycle) (M00004)
* PRPP biosynthesis, ribose-5P => PRPP (M00005)
* Pentose phosphate pathway, oxidative phase, glucose-6P => ribulose-5P (M00006)
* NAD biosynthesis, aspartate => quinolinate => NAD (M00115)
* Pentose phosphate pathway, non-oxidative phase, fructose-6P => ribose-5P (M00007)
* Proline biosynthesis, glutamate => proline (M00015)
* Threonine biosynthesis, aspartate => homoserine => threonine (M00018)
* Coenzyme A biosynthesis, pantothenate => CoA (M00120)
* Biotin biosynthesis, pimeloyl-ACP/CoA => biotin (M00123)
* Reductive citrate cycle (Arnon-Buchanan cycle) (M00173)
* Cytochrome bc1 complex respiratory unit (M00151)
* Pimeloyl-ACP biosynthesis, BioC-BioH pathway, malonyl-ACP => pimeloyl-ACP (M00572)
* F-type ATPase, prokaryotes and chloroplasts (M00157)
* Biotin biosynthesis, BioW pathway, pimelate => pimeloyl-CoA => biotin (M00577)
* Leucine biosynthesis, 2-oxoisovalerate => 2-oxoisocaproate (M00432)
* Fatty acid biosynthesis, initiation (M00082)
* Fatty acid biosynthesis, elongation (M00083)
* Pyruvate oxidation, pyruvate => acetyl-CoA (M00307)
* Arginine biosynthesis, ornithine => arginine (M00844)
* dTDP-L-Rha biosynthesis, Glc-1P => dTDP-L-Rha (M00793)
* Pyrimidine deoxyribonucleotide biosynthesis, UDP => dTTP (M00938)
* PreQ1 biosynthesis, GTP => 7-Aminomethyl-7-deazaguanine (M00988)
* UDP-GlcA/GalA biosynthesis, UDP-Glc => UDP-GlcA => UDP-GalA (M00999)
